A KEGG organism pathway
Organism: Brevibacillus formosus (Prokaryotes > Bacteria > Bacilli > Brevibacillus)
Derived from the reference map by orthology, which does not show that the pathway is active here.

Reaction sequence 1:
1. Nitrate => Nitrite. Nitrite + Acceptor + H2O <=> Nitrate + Reduced acceptor (R00798, EC 1.7.99.-). Catalysed by assimilatory nitrate reductase catalytic subunit: BP422_19310.
2. Nitrite => Ammonia. Ammonia + 2 H2O + 6 Oxidized ferredoxin <=> Nitrite + 6 Reduced ferredoxin + 6 H+ (R00790, EC 1.7.7.1). Catalysed by ferredoxin-nitrite reductase: BP422_17045.

Name of this pathway: Nitrogen cycle - Brevibacillus formosus
KEGG pathway bfm01310
Class: Pathway map

This map is essentially the same as map00910 Nitrogen metabolism, but an emphasis here is how chemical compounds are transformed as a biogeochemical cycle and how different microorganisms are involved in specific transformation processes represented by KEGG module M numbers. They include: nitrogen fixation of converting atmospheric nitrogen to ammonia by diazotrophs, such as Rhizobium and Klebsiella, nitrification or oxidation of ammonia to nitrite and nitrate by denitrifying bacteria, such as Nitrosospira, denitrification or reduction of nitrate ultimately to molecular nitrogen by denitrifying bacteria, such as Pseudomonas, dissimilatory nitrate reduction from nitrate to ammonia by many bacteria including Enterobacteria, and annamox or anaerobic ammonium oxidation for conversion of nitrite and ammonium ion directly to molecular nitrogen by certain Planctomycetota. In the nitrogen cycle, eukaryotes are involved only in the energy-consuming assimilatory nitrate reduction. More details of organism groups responsible for each transformation step can be viewed from Taxonomy mapping.

Modules complete in this genome:
  Assimilatory nitrate reduction, nitrate => ammonia (M00531)
